Biosynthesis of unsaturated fatty acids in Chlamydia trachomatis L1/115
Subsystem of Path2Models BMID000000142398, a genome-scale metabolic model of Chlamydia trachomatis L1/115. It holds 7 reactions and 4 genes.
The model assigns no subsystems; reactions are grouped by the KEGG pathway of their KEGG reaction, so a group may be only a fragment of its pathway. Arrows are two-way because the pipeline did not curate directions.

reaction | equation | compartment | EC | gene rule | PMID
R07765 | H(+) + NADH(2-) + (2E)-Octadecenoyl-[acp] <-> Octadecanoyl-[acyl-carrier protein] + NAD(+) | intracellular | 1.3.1.93 | L1115_00105 | -
R07764 | H2O + (2E)-Octadecenoyl-[acp] <-> 3-Hydroxyoctadecanoyl-[acp] | intracellular | 4.2.1.134 | L1115_00559 | -
R07763 | H(+) + 3-Oxostearoyl-[acp] + NADPH <-> 3-Hydroxyoctadecanoyl-[acp] + NADP(+) | intracellular | 1.1.1.100 | L1115_00243 | -
R07759 | H(+) + 3-oxooctadecanoyl-CoA(4-) + NADPH <-> 3-hydroxyoctadecanoyl-CoA(4-) + NADP(+) | intracellular | 1.1.1.-, 1.1.1.211, 1.1.1.330 | L1115_00243 | -
R07762 | CO(2) + 3-Oxostearoyl-[acp] + holo-[acyl-carrier protein] <-> carboxyacetyl-[acyl-carrier protein] + palmitoyl-[acyl-carrier protein] | intracellular | 2.3.1.179, 2.3.1.199, 2.3.1.41 | L1115_00819 | -
Stearoyl-CoA hydrolase | H2O + stearoyl-CoA(4-) <-> H(+) + CoA + stearate | intracellular | 3.1.2.2, 3.1.2.20 | - | -
Palmitoyl-CoA hydrolase | H2O + palmitoyl-CoA <-> H(+) + palmitate + CoA | intracellular | 3.1.2.2, 3.1.2.22 | - | -

Genes: L1115_00105, L1115_00559, L1115_00819, L1115_00243